Organism: Saccharomyces cerevisiae S288C
Source: YMDB

Proteins:
Probable 1-acyl-sn-glycerol-3-phosphate acyltransferase (SLC1, YDL052C, P33333); Glycerol-3-phosphate O-acyltransferase 1 (GPT1, YBL011W, P32784); Glycerol-3-phosphate O-acyltransferase 2 (GPT2, YKR067W, P36148); Lysophospholipid acyltransferase (ALE1, YOR175C, Q08548); CDP-diacylglycerol--glycerol-3-phosphate 3-phosphatidyltransferase (PGS1, YCL004W, P25578); Phosphatidate cytidylyltransferase (CDS1, YBR029C, P38221); Cardiolipin synthase (CRD1, YDL142C, Q07560); Lipase 5 (TGL5, YOR081C, Q12043); Lipase 4 (TGL4, YKR089C, P36165); Phosphatidylglycerophosphatase GEP4, mitochondrial (GEP4, YHR100C, P38812); Taz1p (N1NWI7); Cld1p (N1P9W4); Mitochondrial distribution and morphology protein 35 (MDM35, YKL053C-A, O60200); Mitochondrial distribution and morphology protein 10 (MDM10, YAL010C, P18409); Maintenance of mitochondrial morphology protein 1 (MMM1, YLL006W, P41800); Mitochondrial distribution and morphology protein 34 (MDM34, YGL219C, P53083); Phosphatidate cytidylyltransferase, mitochondrial (TAM41, YGR046W, P53230); Protein UPS1, mitochondrial (UPS1, YLR193C, Q05776); Lysophosphatidic acid:oleoyl-CoA acyltransferase 1 (LOA1, YPR139C, Q06508); Mitochondrial distribution and morphology protein 12 (MDM12, YOL009C, Q92328)

Metabolites:
Coenzyme A; Glycerol 3-phosphate; Pyrophosphate; LPA(16:0/0:0); Cytidine triphosphate; Palmityl-CoA; Dihydroxyacetone phosphate; Cytidine monophosphate; NADPH; NADP; hexadec-2-enoyl-CoA; palmitoyl-CoA; hydron; water; phosphate; PA(16:0/16:1(9Z)); CL(15:1(9Z)/20:1(13Z)/15:1(9Z)/20:1(13Z)); 1-MLCL(0:0/16:0/16:0/16:0); 2-MLCL(16:0/16:0/16:0/0:0); CDP-DG(15:1(9Z)/20:1(13Z)); PA(15:1(9Z)/20:1(13Z)); PGP(15:1(9Z)/20:1(13Z)); PG(15:1(9Z)/20:1(13Z)); Glycerone phosphate

Reactions of these enzymes among the pathway's metabolites:
1. PA(15:1(9Z)/20:1(13Z)) + Hydrogen Ion + Cytidine triphosphate => Pyrophosphate + CDP-DG(15:1(9Z)/20:1(13Z)); enzyme: Phosphatidate cytidylyltransferase (CDS1), Phosphatidate cytidylyltransferase, mitochondrial (TAM41)
2. CDP-DG(15:1(9Z)/20:1(13Z)) + Glycerol 3-phosphate => PGP(15:1(9Z)/20:1(13Z)) + Hydrogen Ion + Cytidine monophosphate; enzyme: CDP-diacylglycerol--glycerol-3-phosphate 3-phosphatidyltransferase (PGS1)
3. PGP(15:1(9Z)/20:1(13Z)) + Water => Phosphate + PG(15:1(9Z)/20:1(13Z)); enzyme: Phosphatidylglycerophosphatase GEP4, mitochondrial (GEP4)
4. PG(15:1(9Z)/20:1(13Z)) + CDP-DG(15:1(9Z)/20:1(13Z)) => Cytidine monophosphate + Hydrogen Ion + CL(15:1(9Z)/20:1(13Z)/15:1(9Z)/20:1(13Z)); enzyme: Cardiolipin synthase (CRD1)
5. CL(15:1(9Z)/20:1(13Z)/15:1(9Z)/20:1(13Z)) => 1-MLCL(0:0/16:0/16:0/16:0); enzyme: Cld1p (N1P9W4)
6. 2-MLCL(16:0/16:0/16:0/0:0) => CL(15:1(9Z)/20:1(13Z)/15:1(9Z)/20:1(13Z)); enzyme: Taz1p (N1NWI7)

Pathway: Cardiolipin Biosynthesis CL(15:1(9Z)/20:1(13Z)/15:1(9Z)/20:1(13Z)) (PW012398)